One subsystem of GCA_000012845.1 (dienerlab/2026_strain_course), a genome-scale metabolic model of an organism or community that the file does not name: 6 reactions and 3 genes.

1. alanine racemase, EC 5.1.1.10, 5.1.1.1
   L-Alanine <-> D-Alanine  (cytosol)
   Genes: CP000140_1_2111 or CP000140_1_3416 or CP000140_1_997
   KEGG R00401; MetaNetX MNXR95693

2. glutamine racemase, EC 5.1.1.10, 5.1.1.1
   L-Glutamine <-> D-Glutamine  (cytosol)
   Genes: CP000140_1_2111 or CP000140_1_3416 or CP000140_1_997
   KEGG R00579; MetaNetX MNXR106589

3. serine racemase, EC 5.1.1.10, 5.1.1.1
   L-Serine <-> D-Serine  (cytosol)
   Genes: CP000140_1_2111 or CP000140_1_3416 or CP000140_1_997
   KEGG R00589; MetaNetX MNXR104348

4. ornithine racemase, EC 5.1.1.10, 5.1.1.1
   Ornithine <-> D-Ornithine  (cytosol)
   Genes: CP000140_1_2111 or CP000140_1_3416 or CP000140_1_997
   KEGG R00672; MetaNetX MNXR106636

5. 2-Amino-3-mercaptopropionic acid racemase, EC 5.1.1.10, 5.1.1.1
   L-Cysteine <-> D-Cysteine  (cytosol)
   Genes: CP000140_1_2111 or CP000140_1_3416 or CP000140_1_997
   KEGG R00903; MetaNetX MNXR106740

6. amino-acid racemase, EC 5.1.1.10, 5.1.1.1
   L-Amino acid <-> D-Amino acid  (cytosol)
   Genes: CP000140_1_2111 or CP000140_1_3416 or CP000140_1_997
   KEGG R01265; MetaNetX MNXR106895

Subsystem: L-alanine degradation I